# De Novo Triacylglycerol Biosynthesis TG(10:0/i-18:0/i-22:0) (SMP0105197, PW106238)

Organism: Rattus norvegicus
Category: Metabolic

## Description
A triglyceride (TG, triacylglycerol, TAG, or triacylglyceride) is an ester derived from glycerol and three fatty acids. Triglycerides are the main constituents of body fat in humans and other animals, as well as vegetable fat. They are also present in the blood to enable the bidirectional transference of adipose fat and blood glucose from the liver, and are a major component of human skin oils (Wikipedia). De novo biosynthesis of triglycerides is also known as the phosphatidic acid pathway, and it is mainly associated with the liver and adipose tissue. All membrane-localized enzymes are coloured dark green in the image. First, dihydroxyacetone phosphate (or glycerone phosphate) from glycolysis is used by the cytosolic enzyme glycerol-3-phosphate dehydrogenase [NAD(+)] to synthesize sn-glycerol 3-phosphate. Second, the mitochondrial outer membrane enzyme glycerol-3-phosphate acyltransferase esterifies an acyl-group to the sn-1 position of sn-glycerol 3-phosphate to form 1-acyl-sn-glycerol 3-phosphate (lysophosphatidic acid or LPA). The next three steps are localized to the endoplasmic reticulum membrane. The enzyme 1-acyl-sn-glycerol-3-phosphate acyltransferase converts LPA into phosphatidic acid (1,2-diacyl-sn-glycerol 3-phosphate) by esterifying an acyl-group to the sn-2 position of the glycerol backbone. Next, magnesium-dependent phosphatidate phosphatase catalyzes the conversion of phosphatidic acid into diacylglycerol. Last, the enzyme diacylglycerol O-acyltransferase synthesizes triacylglycerol from diacylglycerol and a fatty acyl-CoA.

## Reactions
1. NADH + Dihydroxyacetone phosphate + Hydrogen Ion => NAD + Glycerol 3-phosphate; catalyst: Glycerol-3-phosphate dehydrogenase [NAD(+)], cytoplasmic (Gpd1l)
2. Decanoyl-CoA + Glycerol 3-phosphate => Coenzyme A + LPA(10:0/0:0); catalyst: Glycerol-3-phosphate acyltransferase 2, mitochondrial (Gpat2)
3. Transport: LPA(10:0/0:0) [Mitochondrial Outer Membrane] => LPA(10:0/0:0) [Endoplasmic Reticulum Membrane]
4. Isooctadecanoyl-CoA + LPA(10:0/0:0) => Coenzyme A + PA(10:0/i-18:0); catalyst: 1-acylglycerol-3-phosphate O-acyltransferase 1
5. Water + PA(10:0/i-18:0) => DG(10:0/i-18:0/0:0) + Phosphate; catalyst: Lipin 2
6. DG(10:0/i-18:0/0:0) + Isodocosanoyl-CoA => Coenzyme A + TG(10:0/i-18:0/i-22:0); catalyst: Diacylglycerol O-acyltransferase (Dgat1)

## Linked pathways
Glycolysis via Dihydroxyacetone phosphate

## Proteins
Glycerol-3-phosphate dehydrogenase [NAD(+)] (Gpd1l, D3ZAP9); Glycerol-3-phosphate acyltransferase 2, mitochondrial (Gpat2, D3ZI76); 1-acylglycerol-3-phosphate O-acyltransferase 1; Lipin 2; Diacylglycerol O-acyltransferase 1 (Dgat1, Q9ERM3)

## Metabolites
Coenzyme A; DG(10:0/i-18:0/0:0); Decanoyl-CoA; Dihydroxyacetone phosphate; Glycerol 3-phosphate; Hydrogen Ion; Isodocosanoyl-CoA; Isooctadecanoyl-CoA; LPA(10:0/0:0); NAD; NADH; PA(10:0/i-18:0); Phosphate; TG(10:0/i-18:0/i-22:0); Water